One subsystem of Enterobacter-Hormaechei (paromita98/RECONSTRUCTION-OF-GENOME-SCALE-METABOLIC-MODEL), a genome-scale metabolic model of Enterobacter hormaechei: 42 reactions and 14 genes.

1. ATP:D-glucose 6-phosphotransferase, EC 2.7.1.1, 2.7.1.2
   D-Glucose + ATP => H+ + ADP + D-glucose-6-phosphate  (cytosol)
   Genes: NZ_CP035385_1_3350915_3349953
   KEGG R00299; MetaNetX MNXR100612

2. D-glucose-6-phosphate aldose-ketose-isomerase, EC 5.3.1.9
   D-glucose-6-phosphate <=> D-fructose-6-phosphate  (cytosol)
   Genes: NZ_CP035385_1_297669_299312
   KEGG R00771; MetaNetX MNXR106678

3. ATP:D-fructose-6-phosphate 1-phosphotransferase, EC 2.7.1.11
   ATP + D-fructose-6-phosphate => H+ + ADP + D-fructose-1,6-bisphosphate  (cytosol)
   Genes: NZ_CP035385_1_4731808_4730849
   KEGG R00756; MetaNetX MNXR106666

4. D-fructose-1,6-bisphosphate D-glyceraldehyde-3-phosphate-lyase (glycerone-phosphate-forming), EC 4.1.2.13, 4.1.2.7
   D-fructose-1,6-bisphosphate <=> Glycerone-phosphate + Glyceraldehyde3-phosphate  (cytosol)
   Genes: NZ_CP035385_1_3135763_3134714
   KEGG R01068; MetaNetX MNXR99459

5. D-glyceraldehyde-3-phosphate aldose-ketose-isomerase, EC 5.3.1.1
   Glyceraldehyde3-phosphate <=> Glycerone-phosphate  (cytosol)
   Genes: NZ_CP035385_1_4726600_4727310
   KEGG R01015; MetaNetX MNXR104918

6. Sedoheptulose 1,7-bisphosphate D-glyceraldehyde-3-phosphate-lyase, EC 4.1.2.13, 4.1.2.7
   Sedoheptulose 1,7-bisphosphate <=> Glycerone-phosphate + D-Erythrose4-phosphate  (cytosol)
   Genes: NZ_CP035385_1_3135763_3134714
   KEGG R01829; MetaNetX MNXR99461

7. D-Fructose 1-phosphate D-glyceraldehyde-3-phosphate-lyase, EC 4.1.2.13, 4.1.2.7
   D-fructose-1-phosphate <=> Glycerone-phosphate + D-Glyceraldehyde  (cytosol)
   Genes: NZ_CP035385_1_3135763_3134714
   KEGG R02568; MetaNetX MNXR99460

8. beta-D-fructose-1,6-bisphosphate D-glyceraldehyde-3-phosphate-lyase (glycerone-phosphate-forming), EC 4.1.2.13, 4.1.2.7
   1,6-di-O-phosphonato-beta-D-fructofuranose <=> Glycerone-phosphate + Glyceraldehyde3-phosphate  (cytosol)
   Genes: NZ_CP035385_1_3135763_3134714

9. D-Glyceraldehyde-3-phosphate:NAD+ oxidoreductase(phosphorylating), EC 1.2.1.12
   Phosphate + NAD + Glyceraldehyde3-phosphate <=> H+ + NADH + 1,3-Bisphospho-D-glycerate  (cytosol)
   Genes: NZ_CP035385_1_1894952_1893948 or NZ_CP035385_1_2761532_2762536 or NZ_CP035385_1_3863628_3862618
   KEGG R01061; MetaNetX MNXR100040

10. ATP:3-phospho-D-glycerate 1-phosphotransferase, EC 2.7.2.3
   3-Phosphoglycerate + ATP <=> ADP + 1,3-Bisphospho-D-glycerate  (cytosol)
   Genes: NZ_CP035385_1_3862559_3861402
   KEGG R01512; MetaNetX MNXR102538

11. CTP:D-fructose-6-phosphate 1-phosphotransferase, EC 2.7.1.11
   CTP + D-fructose-6-phosphate => H+ + CDP + D-fructose-1,6-bisphosphate  (cytosol)
   Genes: NZ_CP035385_1_4731808_4730849
   KEGG R00767; MetaNetX MNXR106674

12. CTP:pyruvate 2-O-phosphotransferase, EC 2.7.1.40
   H+ + Phosphoenolpyruvate + CDP => Pyruvate + CTP  (cytosol)
   Genes: NZ_CP035385_1_1999276_1997873 or NZ_CP035385_1_2841528_2843135
   KEGG R00572; MetaNetX MNXR103373

13. CTP:Sedoheptulose 7-phosphate 1-phosphotransferase, EC 2.7.1.11
   CTP + Sedoheptulose7-phosphate => H+ + CDP + Sedoheptulose 1,7-bisphosphate  (cytosol)
   Genes: NZ_CP035385_1_4731808_4730849

14. CTP:D-Tagatose 6-phosphate 1-phosphotransferase, EC 2.7.1.11
   CTP + D-Tagatose 6-phosphate => H+ + CDP + D-Tagatose 1,6-biphosphate  (cytosol)
   Genes: NZ_CP035385_1_4731808_4730849
   KEGG R03237; MetaNetX MNXR108039

15. CTP:D-fructose-6-phosphate 1-phosphotransferase, EC 2.7.1.11
   CTP + 6-O-phosphonato-beta-D-fructofuranose => H+ + CDP + 1,6-di-O-phosphonato-beta-D-fructofuranose  (cytosol)
   Genes: NZ_CP035385_1_4731808_4730849

16. UTP:D-fructose-6-phosphate 1-phosphotransferase, EC 2.7.1.11
   UTP + D-fructose-6-phosphate => H+ + UDP + D-fructose-1,6-bisphosphate  (cytosol)
   Genes: NZ_CP035385_1_4731808_4730849
   KEGG R00769; MetaNetX MNXR106676

17. ITP:D-fructose-6-phosphate 1-phosphotransferase, EC 2.7.1.11
   ITP + D-fructose-6-phosphate => H+ + IDP + D-fructose-1,6-bisphosphate  (cytosol)
   Genes: NZ_CP035385_1_4731808_4730849
   KEGG R00770; MetaNetX MNXR106677

18. ITP:pyruvate 2-O-phosphotransferase, EC 2.7.1.40
   H+ + Phosphoenolpyruvate + IDP => Pyruvate + ITP  (cytosol)
   Genes: NZ_CP035385_1_1999276_1997873 or NZ_CP035385_1_2841528_2843135
   KEGG R00724; MetaNetX MNXR103374

19. ITP:Sedoheptulose 7-phosphate 1-phosphotransferase, EC 2.7.1.11
   ITP + Sedoheptulose7-phosphate => H+ + IDP + Sedoheptulose 1,7-bisphosphate  (cytosol)
   Genes: NZ_CP035385_1_4731808_4730849

20. ITP:D-Tagatose 6-phosphate 1-phosphotransferase, EC 2.7.1.11
   ITP + D-Tagatose 6-phosphate => H+ + IDP + D-Tagatose 1,6-biphosphate  (cytosol)
   Genes: NZ_CP035385_1_4731808_4730849
   KEGG R03239; MetaNetX MNXR108041

21. ITP:D-fructose-6-phosphate 1-phosphotransferase, EC 2.7.1.11
   ITP + 6-O-phosphonato-beta-D-fructofuranose => H+ + IDP + 1,6-di-O-phosphonato-beta-D-fructofuranose  (cytosol)
   Genes: NZ_CP035385_1_4731808_4730849

22. beta-D-Glucose 6-phosphate ketol-isomerase, EC 5.3.1.9
   beta-D-Glucose 6-phosphate <=> D-fructose-6-phosphate  (cytosol)
   Genes: NZ_CP035385_1_297669_299312

23. alpha-D-Glucose 6-phosphate ketol-isomerase, EC 5.3.1.9
   D-glucose-6-phosphate <=> beta-D-Glucose 6-phosphate  (cytosol)
   Genes: NZ_CP035385_1_297669_299312

24. 2-phospho-D-glycerate hydro-lyase (phosphoenolpyruvate-forming), EC 4.2.1.11
   2-Phospho-D-glycerate <=> H2O + Phosphoenolpyruvate  (cytosol)
   Genes: NZ_CP035385_1_3715642_3714347
   KEGG R00658; MetaNetX MNXR97932

25. ATP:pyruvate 2-O-phosphotransferase, EC 2.7.1.40
   H+ + ADP + Phosphoenolpyruvate => Pyruvate + ATP  (cytosol)
   Genes: NZ_CP035385_1_1999276_1997873 or NZ_CP035385_1_2841528_2843135
   KEGG R00200; MetaNetX MNXR103371

26. GTP:pyruvate 2-O-phosphotransferase, EC 2.7.1.40
   H+ + Phosphoenolpyruvate + GDP => Pyruvate + GTP  (cytosol)
   Genes: NZ_CP035385_1_1999276_1997873 or NZ_CP035385_1_2841528_2843135
   KEGG R00430; MetaNetX MNXR100460

27. UTP:pyruvate 2-O-phosphotransferase, EC 2.7.1.40
   H+ + UDP + Phosphoenolpyruvate => Pyruvate + UTP  (cytosol)
   Genes: NZ_CP035385_1_1999276_1997873 or NZ_CP035385_1_2841528_2843135
   KEGG R00659; MetaNetX MNXR103372

28. UTP:Sedoheptulose 7-phosphate 1-phosphotransferase, EC 2.7.1.11
   UTP + Sedoheptulose7-phosphate => H+ + UDP + Sedoheptulose 1,7-bisphosphate  (cytosol)
   Genes: NZ_CP035385_1_4731808_4730849

29. UTP:D-Tagatose 6-phosphate 1-phosphotransferase, EC 2.7.1.11
   UTP + D-Tagatose 6-phosphate => H+ + UDP + D-Tagatose 1,6-biphosphate  (cytosol)
   Genes: NZ_CP035385_1_4731808_4730849
   KEGG R03238; MetaNetX MNXR108040

30. UTP:D-fructose-6-phosphate 1-phosphotransferase, EC 2.7.1.11
   UTP + 6-O-phosphonato-beta-D-fructofuranose => H+ + UDP + 1,6-di-O-phosphonato-beta-D-fructofuranose  (cytosol)
   Genes: NZ_CP035385_1_4731808_4730849

31. dATP:pyruvate 2-O-phosphotransferase, EC 2.7.1.40
   H+ + Phosphoenolpyruvate + dADP => Pyruvate + dATP  (cytosol)
   Genes: NZ_CP035385_1_1999276_1997873 or NZ_CP035385_1_2841528_2843135
   KEGG R01138; MetaNetX MNXR97145

32. dGTP:pyruvate 2-O-phosphotransferase, EC 2.7.1.40
   H+ + Phosphoenolpyruvate + dGDP => Pyruvate + dGTP  (cytosol)
   Genes: NZ_CP035385_1_1999276_1997873 or NZ_CP035385_1_2841528_2843135
   KEGG R01858; MetaNetX MNXR95613

33. NTP:pyruvate O2-phosphotransferase, EC 2.7.1.40
   H+ + Phosphoenolpyruvate + NDP => Pyruvate + NTP  (cytosol)
   Genes: NZ_CP035385_1_1999276_1997873 or NZ_CP035385_1_2841528_2843135
   KEGG R02320; MetaNetX MNXR107441

34. 2,3-bisphospho-D-glycerate 2-phosphohydrolase, EC 5.4.2.11, 3.1.3.13
   H2O + DPG => Phosphate + 2 H+ + 3-Phosphoglycerate  (cytosol)
   Genes: NZ_CP035385_1_1351363_1350668

35. 2-Phospho-D-glycerate 2,3-phosphomutase, EC 5.4.2.12
   2-Phospho-D-glycerate <=> 3-Phosphoglycerate  (cytosol)
   Genes: NZ_CP035385_1_1351363_1350668 or NZ_CP035385_1_156367_154826
   KEGG R01518; MetaNetX MNXR102547

36. ATP:beta-D-glucose 6-phosphotransferase, EC 2.7.1.1, 2.7.1.2
   beta-D-Glucose + ATP => H+ + ADP + beta-D-Glucose 6-phosphate  (cytosol)
   Genes: NZ_CP035385_1_3350915_3349953
   KEGG R01600; MetaNetX MNXR107081

37. ATP:Sedoheptulose 7-phosphate 1-phosphotransferase, EC 2.7.1.11
   ATP + Sedoheptulose7-phosphate => H+ + ADP + Sedoheptulose 1,7-bisphosphate  (cytosol)
   Genes: NZ_CP035385_1_4731808_4730849
   KEGG R01843; MetaNetX MNXR102510

38. ATP:D-tagatose-6-phosphate 1-phosphotransferase, EC 2.7.1.11
   ATP + D-Tagatose 6-phosphate => H+ + ADP + D-Tagatose 1,6-biphosphate  (cytosol)
   Genes: NZ_CP035385_1_4731808_4730849
   KEGG R03236; MetaNetX MNXR102509

39. 3-Phospho-D-erythronate hydro-lyase, EC 4.2.1.11
   3-Phospho-D-erythronate <=> H2O + Phosphoenol-4-deoxy-3-tetrulosonate  (cytosol)
   Genes: NZ_CP035385_1_3715642_3714347
   KEGG R04206; MetaNetX MNXR108733

40. ATP:alpha-D-glucose 6-phosphotransferase, EC 2.7.1.1, 2.7.1.2
   ATP + ALPHA-D-GLUCOSE => H+ + ADP + 6-O-phosphonato-alpha-D-glucopyranose  (cytosol)
   Genes: NZ_CP035385_1_3350915_3349953

41. alpha-D-Glucose 6-phosphate ketol-isomerase, EC 5.3.1.9
   6-O-phosphonato-alpha-D-glucopyranose <=> 6-O-phosphonato-beta-D-fructofuranose  (cytosol)
   Genes: NZ_CP035385_1_297669_299312

42. ATP:D-fructose-6-phosphate 1-phosphotransferase, EC 2.7.1.11
   ATP + 6-O-phosphonato-beta-D-fructofuranose => H+ + ADP + 1,6-di-O-phosphonato-beta-D-fructofuranose  (cytosol)
   Genes: NZ_CP035385_1_4731808_4730849

Subsystem: glycolysis III (from glucose)